One subsystem of KBase model GCF_000236705.1, a genome-scale metabolic model of Owenweeksia hongkongensis DSM 17368: 16 reactions and 16 genes.
The model file names no subsystems; reactions are grouped by the subsystem or pathway that their identifiers have in BiGG, VMH, KEGG or MetaCyc, so a group may be only a fragment of its pathway.

1. 5-Amino-2-oxopentanoate:2-oxoglutarate aminotransferase, EC 2.6.1.9
   2-Oxoglutarate + L-histidinol-phosphate <=> L-Glutamate + imidazole acetol-phosphate  (cytosol)
   Genes: OWEHO_RS17255

2. N-Formimino-L-glutamate formiminohydrolase, EC 3.5.3.8
   L-Glutamate + Formamide => H2O + N-Formimino-L-glutamate  (cytosol)
   Genes: OWEHO_RS04305

3. 5-Formiminotetrahydrofolate:L-glutamate N-formiminotransferase, EC 2.1.2.5
   L-Glutamate + 5-Formiminotetrahydrofolate <=> Tetrahydrofolate + N-Formimino-L-glutamate  (cytosol)
   Genes: OWEHO_RS04330

4. 1-(5-phospho-D-ribosyl)-ATP:diphosphate phospho-alpha-D-ribosyl-transferase, EC 2.4.2.17
   ATP + PRPP => PPi + H+ + Phosphoribosyl-ATP  (cytosol)
   Genes: OWEHO_RS17265

5. Phosphoribosyl-ATP pyrophosphohydrolase, EC 3.6.1.31
   H2O + Phosphoribosyl-ATP => PPi + 2 H+ + Phosphoribosyl-AMP  (cytosol)
   Genes: OWEHO_RS17230

6. 1-(5-phospho-D-ribosyl)-AMP 1,6-hydrolase, EC 3.5.4.19
   H2O + Phosphoribosyl-AMP <=> phosphoribosylformiminoaicar-phosphate  (cytosol)
   Genes: OWEHO_RS17230

7. N-(5'-Phospho-D-ribosylformimino)-5-amino-1- (5''-phospho-D-ribosyl)-4-imidazolecarboxamide ketol-isomerase, EC 5.3.1.16
   H+ + phosphoribosylformiminoaicar-phosphate <=> phosphoribulosylformimino-AICAR-phosphate  (cytosol)
   Genes: OWEHO_RS17240

8. Imidazole-glycerol-3-phosphate synthase, EC 2.4.2.-, 4.1.3.-, 4.3.2.10
   L-Glutamine + phosphoribulosylformimino-AICAR-phosphate => L-Glutamate + 2 H+ + D-erythro-imidazol-glycerol-phosphate + AICAR  (cytosol)
   Genes: OWEHO_RS17245 and OWEHO_RS17235

9. D-erythro-1-(Imidazol-4-yl)glycerol 3-phosphate hydro-lyase, EC 4.2.1.19
   D-erythro-imidazol-glycerol-phosphate => H2O + imidazole acetol-phosphate  (cytosol)
   Genes: OWEHO_RS17250

10. L-Histidinol-phosphate phosphohydrolase, EC 3.1.3.15
   H2O + L-histidinol-phosphate => Phosphate + L-Histidinol  (cytosol)
   Genes: OWEHO_RS17250

11. L-Histidinol:NAD+ oxidoreductase, EC 1.1.1.23
   NAD + L-Histidinol <=> NADH + H+ + L-Histidinal  (cytosol)
   Genes: OWEHO_RS17260

12. L-Histidinal:NAD+ oxidoreductase, EC 1.1.1.23
   H2O + NAD + L-Histidinal => NADH + 2 H+ + L-Histidine  (cytosol)
   Genes: OWEHO_RS17260

13. L-histidine ammonia-lyase (urocanate-forming), EC 4.3.1.3
   L-Histidine => NH3 + Urocanate  (cytosol)
   Genes: OWEHO_RS05965 and OWEHO_RS04180

14. 4,5-Dihydro-4-oxo-5-imidazolepropanoate hydro-lyase, EC 4.2.1.49
   H+ + 4-Imidazolone-5-propanoate <=> H2O + Urocanate  (cytosol)
   Genes: OWEHO_RS09320

15. 4-imidazolone-5-propanoate amidohydrolase, EC 3.5.2.7
   H2O + H+ + 4-Imidazolone-5-propanoate => N-Formimino-L-glutamate  (cytosol)
   Genes: OWEHO_RS04300

16. Imidazole acetaldehyde:NAD+ oxidoreductase, EC 1.2.1.3
   H2O + NAD + Imidazole acetaldehyde => NADH + 2 H+ + 4-Imidazoleacetate  (cytosol)
   Genes: OWEHO_RS10145 and OWEHO_RS07950

Genes: OWEHO_RS17255, OWEHO_RS05965, OWEHO_RS04180, OWEHO_RS17265, OWEHO_RS17250, OWEHO_RS17260, OWEHO_RS17230, OWEHO_RS17240, OWEHO_RS04300, OWEHO_RS17245, OWEHO_RS17235, OWEHO_RS10145, OWEHO_RS07950, OWEHO_RS04305, OWEHO_RS09320, OWEHO_RS04330

Subsystem: Histidine metabolism